One subsystem of 1118054.3 (emmamglass/ProbioticsAndWomensHealth), a genome-scale metabolic model of Brevibacillus massiliensis: 9 reactions and 45 genes.
The model file names no subsystems; reactions are grouped by the subsystem or pathway that their identifiers have in BiGG, VMH, KEGG or MetaCyc, so a group may be only a fragment of its pathway.
Gene identifiers with a prefix, such as far:ABE41_020130, appear to be sequence matches in KEGG and can belong to other species.

1. Butanoyl-CoA:oxygen 2-oxidoreductase, EC 1.3.3.6, 1.3.8.1, 1.3.99.-
   Butyryl-CoA + FAD <-> Crotonyl-CoA + FADH2  (cytosol)
   Genes: far:ABE41_020130 or htl:HPTL_0269 or boz:DBV39_08730 or fnu:FN1424 or fre:Franean1_4497 or bagr:BA6348_04785 or bthv:CQJ30_14005 or eat:EAT1b_0815 or pbut:DTO10_17600 or lfb:C1X05_16355 or kyr:CVV65_06275 or chy:CHY_1350 or ctc:CTC_01387 or oih:OB1695

2. Probable Enoyl-Coa Hydratase/Isomerase, EC 4.2.1.-, 4.2.1.17, 4.2.1.55
   H2O + Crotonyl-CoA <-> (S)-3-Hydroxybutyryl-CoA  (cytosol)
   Genes: ptb:DER53_14440 or bkw:BkAM31D_02965 or bagr:BA6348_20510 or dex:HWD60_13890 or pir:VN12_13235 or bagr:BA6348_06470 or bon:A361_14575 or pnp:IJ22_33380

3. Long-Chain-3-Hydroxyacyl-Coa Dehydrogenase, EC 1.1.1.211, 1.1.1.35
   NAD + (S)-3-Hydroxybutyryl-CoA <-> NADH + H+ + Acetoacetyl-CoA  (cytosol)
   Genes: bagr:BA6348_06995

4. Acetyl-Coa C-Acyltransferase, Putative / 3-Ketoacyl-Coa Thiolase, Putative, EC 2.3.1.9
   2 Acetyl-CoA <-> CoA + Acetoacetyl-CoA  (cytosol)
   Genes: bagr:BA6348_04770 or sth:STH720 or reh:H16_A2148 or gea:GARCT_01662 or bbe:BBR47_54580 or rue:DT065_04005 or bagr:BA6348_06490 or bon:A361_14565

5. Lauroyl-CoA:(acceptor) 2,3-oxidoreductase, EC 1.3.3.6, 1.3.99.-, 1.3.99.13
   (2E)-Dodecenoyl-CoA + FADH2 -> Lauroyl-CoA + FAD  (cytosol)
   Genes: far:ABE41_020130 or boz:DBV39_08730 or fre:Franean1_4497 or bthv:CQJ30_14005 or kyr:CVV65_06275

6. Octanoyl-CoA:oxygen 2-oxidoreductase, EC 1.3.3.6, 1.3.99.-, 1.3.99.13
   (2E)-Octenoyl-CoA + FADH2 -> Octanoyl-CoA + FAD  (cytosol)
   Genes: far:ABE41_020130 or boz:DBV39_08730 or fre:Franean1_4497 or bthv:CQJ30_14005 or kyr:CVV65_06275

7. Decanoyl-CoA:(acceptor) 2,3-oxidoreductase, EC 1.3.3.6, 1.3.99.-, 1.3.99.13
   (2E)-Decenoyl-CoA + FADH2 -> Decanoyl-CoA + FAD  (cytosol)
   Genes: far:ABE41_020130 or boz:DBV39_08730 or fre:Franean1_4497 or bthv:CQJ30_14005 or kyr:CVV65_06275

8. primary_alcohol:NAD+ oxidoreductase, EC 1.1.1.1, 1.1.1.71
   1-Alcohol + NAD <-> NADH + H+ + RCHO  (cytosol)
   Genes: bagr:BA6348_08120 or rle:pRL120602 or dku:Desku_2952 or pasa:BAOM_1983 or reh:H16_B1699 or baci:B1NLA3E_10145 or rpc:RPC_2974 or bbe:BBR47_08010 or amo:Anamo_1314

9. Aldehyde:NAD+ oxidoreductase, EC 1.2.1.3, 1.2.1.5
   H2O + NAD + RCHO <-> Fatty acid + NADH + 2 H+  (cytosol)
   Genes: anx:ACH33_09655 or bagr:BA6348_15460 or lao:AOX59_02530 or sld:T261_0279 or cnc:CNE_BB1p05400

Subsystem: Fatty Acid Degradation